One carbon pool by folate in Candidatus Arthromitus sp. SFB-rat-Yit
Subsystem of Path2Models BMID000000140526, a genome-scale metabolic model of Candidatus Arthromitus sp. SFB-rat-Yit. It holds 22 reactions and 10 genes.
The model assigns no subsystems; reactions are grouped by the KEGG pathway of their KEGG reaction, so a group may be only a fragment of its pathway. Arrows are two-way because the pipeline did not curate directions.

- (6R)-5,10-methylenetetrahydrofolate + dUMP ⇌ dTMP + dihydrofolate(2-) in the intracellular. 5,10-Methylenetetrahydrofolate:dUMP C-methyltransferase (EC 2.1.1.45), encoded by RATSFB_0366 or MetaCyc_GJV4_403_MONOMER. KEGG R02101.
- H(+) + NADH(2-) + dihydrofolate(2-) ⇌ (6S)-5,6,7,8-tetrahydrofolate + NAD(+) in the intracellular. 5,6,7,8-tetrahydrofolate:NAD+ oxidoreductase (EC 1.5.1.3), encoded by RATSFB_0365. KEGG R00936.
- H(+) + NADH(2-) + folate ⇌ dihydrofolate(2-) + NAD(+) in the intracellular. dihydrofolate:NAD+ oxidoreductase (EC 1.5.1.3), encoded by RATSFB_0365. KEGG R02235.
- H(+) + dihydrofolate(2-) + NADPH ⇌ NADP(+) + (6S)-5,6,7,8-tetrahydrofolate in the intracellular. 5,6,7,8-tetrahydrofolate:NADP+ oxidoreductase (EC 1.5.1.3), encoded by RATSFB_0365 or MetaCyc_GJV4_402_MONOMER. KEGG R00939.
- H(+) + NADPH + folate ⇌ dihydrofolate(2-) + NADP(+) in the intracellular. dihydrofolate:NADP+ oxidoreductase (EC 1.5.1.3), encoded by RATSFB_0365. KEGG R02236.
- (6R)-5,10-methylenetetrahydrofolate + NADP(+) ⇌ (6R)-5,10-methenyltetrahydrofolate + NADPH in the intracellular. 5,10-methylenetetrahydrofolate:NADP+ oxidoreductase (EC 1.5.1.5), encoded by RATSFB_0738 or MetaCyc_GJV4_775_MONOMER. KEGG R01220.
- H2O + (6R)-5,10-methenyltetrahydrofolate ⇌ H(+) + 10-formyltetrahydrofolate(2-) in the intracellular. 5,10-Methenyltetrahydrofolate 5-hydrolase (decyclizing) (EC 3.5.4.9, 6.3.4.3), encoded by RATSFB_0738 or MetaCyc_GJV4_775_MONOMER. KEGG R01655.
- (6S)-5,6,7,8-tetrahydrofolate + N-formylmethionyl-tRNA(fMet) ⇌ 10-formyltetrahydrofolate(2-) + Met-tRNA(Met) in the intracellular. 10-Formyltetrahydrofolate:L-methionyl-tRNA N-formyltransferase (EC 2.1.2.9), encoded by RATSFB_0498. KEGG R03940.
- H2O + 10-formyltetrahydrofolate(2-) ⇌ H(+) + formate + (6S)-5,6,7,8-tetrahydrofolate in the intracellular. 10-Formyltetrahydrofolate amidohydrolase (EC 3.5.1.10), no gene assigned. KEGG R00944.
- ATP + formate + (6S)-5,6,7,8-tetrahydrofolate ⇌ 10-formyltetrahydrofolate(2-) + ADP + phosphate in the intracellular. Formate:tetrahydrofolate ligase (ADP-forming) (EC 3.5.4.9, 6.3.4.3), encoded by MetaCyc_GJV4_775_MONOMER. KEGG R00943.
- (6R)-5,10-methylenetetrahydrofolate + H2O + glycine ⇌ L-serine + (6S)-5,6,7,8-tetrahydrofolate in the intracellular. 5,10-Methylenetetrahydrofolate:glycine hydroxymethyltransferase (EC 2.1.2.1), encoded by RATSFB_0713 or MetaCyc_GJV4_750_MONOMER. KEGG R00945.
- 2 H(+) + 2 NADH(2-) + folate ⇌ (6S)-5,6,7,8-tetrahydrofolate + 2 NAD(+) in the intracellular. 5,6,7,8-tetrahydrofolate:NAD+ oxidoreductase (EC 1.5.1.3), encoded by RATSFB_0365. KEGG R00937.
- (6R)-5,10-methylenetetrahydrofolate + NAD(+) ⇌ NADH(2-) + (6R)-5,10-methenyltetrahydrofolate in the intracellular. 5,10-methylenetetrahydrofolate:NAD+ oxidoreductase (EC 1.5.1.15, 1.5.1.5), encoded by RATSFB_0738 or MetaCyc_GJV4_775_MONOMER. KEGG R01218.
- 2 H(+) + 5-formimidoyltetrahydrofolate(2-) ⇌ NH4(+) + (6R)-5,10-methenyltetrahydrofolate in the intracellular. 5-Formiminotetrahydrofolate ammonia-lyase (cyclizing) (EC 4.3.1.4), no gene assigned. KEGG R02302.
- NH4(+) + dihydrolipoylprotein + (6R)-5,10-methylenetetrahydrofolate ⇌ (6S)-5,6,7,8-tetrahydrofolate + S(8)-aminomethyldihydrolipoylprotein in the intracellular. S-aminomethyldihydrolipoylprotein:(6S)-tetrahydrofolate aminomethyltransferase (ammonia-forming) (EC 2.1.2.10), encoded by RATSFB_0713. KEGG R04125.
- 2 H(+) + 2 NADPH + folate ⇌ 2 NADP(+) + (6S)-5,6,7,8-tetrahydrofolate in the intracellular. 5,6,7,8-tetrahydrofolate:NADP+ oxidoreductase (EC 1.5.1.3), encoded by RATSFB_0365. KEGG R00940.
- D-alanine zwitterion + (6R)-5,10-methylenetetrahydrofolate + H2O ⇌ 2-methylserine zwitterion + (6S)-5,6,7,8-tetrahydrofolate in the intracellular. 5,10-Methylenetetrahydrofolate:D-alanine 2-hydroxymethyltransferase (EC 2.1.2.7), encoded by RATSFB_0713. KEGG R01225.
- L-methionine zwitterion + (6S)-5,6,7,8-tetrahydrofolate ⇌ homocysteine zwitterion + 5-methyltetrahydrofolate(2-) in the intracellular. 5-Methyltetrahydrofolate:L-homocysteine S-methyltransferase (EC 2.1.1.13, 2.1.1.14), no gene assigned. KEGG R00946.
- H(+) + NADH(2-) + (6R)-5,10-methylenetetrahydrofolate ⇌ 5-methyltetrahydrofolate(2-) + NAD(+) in the intracellular. 5-methyltetrahydrofolate:NAD+ oxidoreductase (EC 1.5.1.20), no gene assigned. KEGG R07168.
- H(+) + 5-methyltetrahydrofolate(2-) + dimethyl sulfide ⇌ trimethylsulfonium + (6S)-5,6,7,8-tetrahydrofolate in the intracellular. Trimethylsulfonium:tetrahydrofolate N-methyltransferase (EC 2.1.1.19), no gene assigned. KEGG R02573.
- glycine + 5-formimidoyltetrahydrofolate(2-) ⇌ N-formimidoylglycine zwitterion + (6S)-5,6,7,8-tetrahydrofolate in the intracellular. 5-Formiminotetrahydrofolate:glycine N-formiminotransferase (EC 2.1.2.4), encoded by MetaCyc_GJV4_71_MONOMER. KEGG R02729.
- 2 H(+) + 2 reduced ferredoxin + (6R)-5,10-methylenetetrahydrofolate ⇌ 2 oxidized ferredoxin + 5-methyltetrahydrofolate(2-) in the intracellular. 5-methyltetrahydrofolate:ferredoxin oxidoreductase (EC 1.5.7.1), no gene assigned. KEGG R01217.

Genes: RATSFB_0366, MetaCyc_GJV4_403_MONOMER, RATSFB_0713, MetaCyc_GJV4_750_MONOMER, RATSFB_0365, MetaCyc_GJV4_402_MONOMER, RATSFB_0738, MetaCyc_GJV4_775_MONOMER, RATSFB_0498, MetaCyc_GJV4_71_MONOMER